Reactions with no subsystem in an organism or community that the file does not name (part 2 of 2)
Subsystem of bin1_SPAdes_re-assembly_contigs.fa_assembly.RAST.mdl (vicru93/Community-scale-metabolic-modelling-in-AD), a genome-scale metabolic model of an organism or community that the file does not name. It holds 81 reactions and 220 genes.

reaction | equation | compartment | EC | gene rule | PMID
isotetradecanoyl-phosphatidate cytidylyltransferase | CTP + 1,2-diisotetradecanoyl-sn-glycerol 3-phosphate => PPi + H+ + CDP-1,2-diisotetradecanoylglycerol | cytosol | 2.7.7.41 | bin1_SPAdes_re-assembly_contigs.fa_assembly.RAST.CDS.1594 and bin1_SPAdes_re-assembly_contigs.fa_assembly.RAST.CDS.1594_mRNA | -
anteisopentadecanoyl-lipoteichoic acid synthesis (n=24), linked, N-acetylglucosamine substituted | 24 UDP-N-acetylglucosamine + Anteisopentadecanoyllipoteichoic acid (n=24), linked, unsubstituted <=> 24 UDP + Anteisopentadecanoyllipoteichoic acid (n=24), linked, N-acetyl-D-glucosamine | cytosol | 2.7.8.- | bin1_SPAdes_re-assembly_contigs.fa_assembly.RAST.CDS.237_mRNA and bin1_SPAdes_re-assembly_contigs.fa_assembly.RAST.CDS.237 | -
Acetyl-CoA:carbon-dioxide ligase (ADP-forming) | Acetyl-CoA + Carboxybiotin-carboxyl-carrier protein => Malonyl-CoA + Holo-[carboxylase] | cytosol | 6.4.1.2 | bin1_SPAdes_re-assembly_contigs.fa_assembly.RAST.CDS.206 and bin1_SPAdes_re-assembly_contigs.fa_assembly.RAST.CDS.1301 | -
11-methyl-3-hydroxy-dodecanoyl-ACP hydro-lyase | 11-methyl-3-hydroxy-dodecanoyl-ACP <=> H2O + 11-methyl-trans-dodec-2-enoyl-ACP | cytosol | 4.2.1.0 | bin1_SPAdes_re-assembly_contigs.fa_assembly.RAST.CDS.1518 and bin1_SPAdes_re-assembly_contigs.fa_assembly.RAST.CDS.1703 | -
14-methyl-3-hydroxy-hexa-decanoyl-ACP hydro-lyase | 14-methyl-3-hydroxy-hexa-decanoyl-ACP <=> H2O + 14-methyl-trans-hexa-dec-2-enoyl-ACP | cytosol | 4.2.1.0 | bin1_SPAdes_re-assembly_contigs.fa_assembly.RAST.CDS.1518 and bin1_SPAdes_re-assembly_contigs.fa_assembly.RAST.CDS.1703 | -
aminopeptidase | H2O + Ala-Leu => L-Alanine + L-Leucine | cytosol | 3.4.13.18 | (bin1_SPAdes_re-assembly_contigs.fa_assembly.RAST.CDS.277 and bin1_SPAdes_re-assembly_contigs.fa_assembly.RAST.CDS.277_mRNA) or (bin1_SPAdes_re-assembly_contigs.fa_assembly.RAST.CDS.286 and bin1_SPAdes_re-assembly_contigs.fa_assembly.RAST.CDS.286_mRNA) | -
15-methyl-3-hydroxy-hexa-decanoyl-ACP hydro-lyase | 15-methyl-3-hydroxy-hexa-decanoyl-ACP <=> H2O + 15-methyl-trans-hexa-dec-2-enoyl-ACP | cytosol | 4.2.1.0 | bin1_SPAdes_re-assembly_contigs.fa_assembly.RAST.CDS.1518 and bin1_SPAdes_re-assembly_contigs.fa_assembly.RAST.CDS.1703 | -
FACOAL170(anteiso) | ATP + CoA + fa12 => PPi + AMP + fa12coa | cytosol | 6.2.1.3 | bin1_SPAdes_re-assembly_contigs.fa_assembly.RAST.CDS.1231 and bin1_SPAdes_re-assembly_contigs.fa_assembly.RAST.CDS.979 and bin1_SPAdes_re-assembly_contigs.fa_assembly.RAST.CDS.1772 and bin1_SPAdes_re-assembly_contigs.fa_assembly.RAST.CDS.1231_mRNA and bin1_SPAdes_re-assembly_contigs.fa_assembly.RAST.CDS.979_mRNA and bin1_SPAdes_re-assembly_contigs.fa_assembly.RAST.CDS.1772_mRNA | -
isoheptadecanoyl-Phosphatidylglycerophosphate phosphohydrolase | H2O + Diisoheptadecanoylphosphatidylglycerophosphate => Phosphate + H+ + Diisoheptadecanoylphosphatidylglycerol | cytosol | 3.1.3.27 | bin1_SPAdes_re-assembly_contigs.fa_assembly.RAST.CDS.575_mRNA and bin1_SPAdes_re-assembly_contigs.fa_assembly.RAST.CDS.575 | -
anteisopentadecanoyl-phosphatidate cytidylyltransferase | CTP + 1,2-dianteisopentadecanoyl-sn-glycerol 3-phosphate => PPi + H+ + CDP-1,2-dianteisopentadecanoylglycerol | cytosol | 2.7.7.41 | bin1_SPAdes_re-assembly_contigs.fa_assembly.RAST.CDS.1594 and bin1_SPAdes_re-assembly_contigs.fa_assembly.RAST.CDS.1594_mRNA | -
anteisopentadecanoyl-Phosphatidylglycerophosphate phosphohydrolase | H2O + Dianteisopentadecanoylphosphatidylglycerophosphate => Phosphate + H+ + Dianteisopentadecanoylphosphatidylglycerol | cytosol | 3.1.3.27 | bin1_SPAdes_re-assembly_contigs.fa_assembly.RAST.CDS.575_mRNA and bin1_SPAdes_re-assembly_contigs.fa_assembly.RAST.CDS.575 | -
anteisoheptadecanoyl-phosphatidate cytidylyltransferase | CTP + 1,2-dianteisoheptadecanoyl-sn-glycerol 3-phosphate => PPi + H+ + CDP-1,2-dianteisoheptadecanoylglycerol | cytosol | 2.7.7.41 | bin1_SPAdes_re-assembly_contigs.fa_assembly.RAST.CDS.1594 and bin1_SPAdes_re-assembly_contigs.fa_assembly.RAST.CDS.1594_mRNA | -
anteisoheptadecanoyl-Phosphatidylglycerophosphate phosphohydrolase | H2O + Dianteisoheptadecanoylphosphatidylglycerophosphate => Phosphate + H+ + Dianteisoheptadecanoylphosphatidylglycerol | cytosol | 3.1.3.27 | bin1_SPAdes_re-assembly_contigs.fa_assembly.RAST.CDS.575_mRNA and bin1_SPAdes_re-assembly_contigs.fa_assembly.RAST.CDS.575 | -
10-methyl-3-hydroxy-dodecanoyl-ACP hydro-lyase | 10-methyl-3-hydroxy-dodecanoyl-ACP <=> H2O + 10-methyl-trans-dodec-2-enoyl-ACP | cytosol | 4.2.1.0 | bin1_SPAdes_re-assembly_contigs.fa_assembly.RAST.CDS.1518 and bin1_SPAdes_re-assembly_contigs.fa_assembly.RAST.CDS.1703 | -
3-Oxooctodecanoyl-ACP:malonyl-[acyl-carrier-protein] C-acyltransferase (decarboxylating) | hexadecanoyl-acp + Malonyl-acyl-carrierprotein- => CO2 + ACP + 3-Oxooctodecanoyl-ACP | cytosol | 2.3.1.0 | bin1_SPAdes_re-assembly_contigs.fa_assembly.RAST.CDS.750_mRNA and bin1_SPAdes_re-assembly_contigs.fa_assembly.RAST.CDS.750 | -
3-Hydroxyoctodecanoyl-ACP:NADP+ oxidoreductase | NADPH + H+ + 3-Oxooctodecanoyl-ACP <=> NADP + 3-Hydroxyoctodecanoyl-ACP | cytosol | 1.1.1.0 | bin1_SPAdes_re-assembly_contigs.fa_assembly.RAST.CDS.748 | -
trans-Octodec-2-enoyl-ACP hydro-lyase | 3-Hydroxyoctodecanoyl-ACP <=> H2O + trans-Octodec-2-enoyl-ACP | cytosol | 4.2.1.0 | bin1_SPAdes_re-assembly_contigs.fa_assembly.RAST.CDS.1518 and bin1_SPAdes_re-assembly_contigs.fa_assembly.RAST.CDS.1703 | -
isopentadecanoyl-lipoteichoic acid synthesis (n=24), linked, N-acetylglucosamine substituted | 24 UDP-N-acetylglucosamine + Isopentadecanoyllipoteichoic acid (n=24), linked, unsubstituted <=> 24 UDP + Isopentadecanoyllipoteichoic acid (n=24), linked, N-acetyl-D-glucosamine | cytosol | 2.7.8.- | bin1_SPAdes_re-assembly_contigs.fa_assembly.RAST.CDS.237_mRNA and bin1_SPAdes_re-assembly_contigs.fa_assembly.RAST.CDS.237 | -
DNA synthesis | 0.516638 dATP + 0.516638 dGTP + 0.516638 dCTP + 0.516638 TTP => DNA + 2.06655 PPi | cytosol | - | bin1_SPAdes_re-assembly_contigs.fa_assembly.RAST.CDS.1370 and bin1_SPAdes_re-assembly_contigs.fa_assembly.RAST.CDS.2118_mRNA and bin1_SPAdes_re-assembly_contigs.fa_assembly.RAST.CDS.1733_mRNA and bin1_SPAdes_re-assembly_contigs.fa_assembly.RAST.CDS.1370_mRNA and bin1_SPAdes_re-assembly_contigs.fa_assembly.RAST.CDS.1773 and bin1_SPAdes_re-assembly_contigs.fa_assembly.RAST.CDS.1706 and bin1_SPAdes_re-assembly_contigs.fa_assembly.RAST.CDS.653_mRNA and bin1_SPAdes_re-assembly_contigs.fa_assembly.RAST.CDS.1073 and bin1_SPAdes_re-assembly_contigs.fa_assembly.RAST.CDS.1746 and bin1_SPAdes_re-assembly_contigs.fa_assembly.RAST.CDS.1706_mRNA and bin1_SPAdes_re-assembly_contigs.fa_assembly.RAST.CDS.1733 and bin1_SPAdes_re-assembly_contigs.fa_assembly.RAST.CDS.1746_mRNA and bin1_SPAdes_re-assembly_contigs.fa_assembly.RAST.CDS.653 and bin1_SPAdes_re-assembly_contigs.fa_assembly.RAST.CDS.1773_mRNA and bin1_SPAdes_re-assembly_contigs.fa_assembly.RAST.CDS.661 and bin1_SPAdes_re-assembly_contigs.fa_assembly.RAST.CDS.661_mRNA and bin1_SPAdes_re-assembly_contigs.fa_assembly.RAST.CDS.1073_mRNA and bin1_SPAdes_re-assembly_contigs.fa_assembly.RAST.CDS.2118 | -
FACOAL140(ISO) | ATP + CoA + fa1 => PPi + AMP + fa1coa | cytosol | 6.2.1.3 | bin1_SPAdes_re-assembly_contigs.fa_assembly.RAST.CDS.1231 and bin1_SPAdes_re-assembly_contigs.fa_assembly.RAST.CDS.979 and bin1_SPAdes_re-assembly_contigs.fa_assembly.RAST.CDS.1772 and bin1_SPAdes_re-assembly_contigs.fa_assembly.RAST.CDS.1231_mRNA and bin1_SPAdes_re-assembly_contigs.fa_assembly.RAST.CDS.979_mRNA and bin1_SPAdes_re-assembly_contigs.fa_assembly.RAST.CDS.1772_mRNA | -
isotetradecanoyl-Phosphatidylglycerophosphate phosphohydrolase | H2O + Diisotetradecanoylphosphatidylglycerophosphate => Phosphate + H+ + Diisotetradecanoylphosphatidylglycerol | cytosol | 3.1.3.27 | bin1_SPAdes_re-assembly_contigs.fa_assembly.RAST.CDS.575_mRNA and bin1_SPAdes_re-assembly_contigs.fa_assembly.RAST.CDS.575 | -
FACOAL170(ISO) | ATP + CoA + fa11 => PPi + AMP + fa11coa | cytosol | 6.2.1.3 | bin1_SPAdes_re-assembly_contigs.fa_assembly.RAST.CDS.1231 and bin1_SPAdes_re-assembly_contigs.fa_assembly.RAST.CDS.979 and bin1_SPAdes_re-assembly_contigs.fa_assembly.RAST.CDS.1772 and bin1_SPAdes_re-assembly_contigs.fa_assembly.RAST.CDS.1231_mRNA and bin1_SPAdes_re-assembly_contigs.fa_assembly.RAST.CDS.979_mRNA and bin1_SPAdes_re-assembly_contigs.fa_assembly.RAST.CDS.1772_mRNA | -
4-methyl-3-hydroxy-hexanoyl-ACP hydro-lyase | 4-methyl-3-hydroxy-hexanoyl-ACP <=> H2O + 4-methyl-trans-hex-2-enoyl-ACP | cytosol | 4.2.1.0 | bin1_SPAdes_re-assembly_contigs.fa_assembly.RAST.CDS.1518 and bin1_SPAdes_re-assembly_contigs.fa_assembly.RAST.CDS.1703 | -
stearoyl-lipoteichoic acid synthesis (n=24), linked, N-acetylglucosamine substituted | 24 UDP-N-acetylglucosamine + Stearoyllipoteichoic acid (n=24), linked, unsubstituted <=> 24 UDP + Stearoyllipoteichoic acid (n=24), linked, N-acetyl-D-glucosamine | cytosol | 2.7.8.- | bin1_SPAdes_re-assembly_contigs.fa_assembly.RAST.CDS.237_mRNA and bin1_SPAdes_re-assembly_contigs.fa_assembly.RAST.CDS.237 | -
FACOAL150(ISO) | ATP + CoA + fa3 => PPi + AMP + fa3coa | cytosol | 6.2.1.3 | bin1_SPAdes_re-assembly_contigs.fa_assembly.RAST.CDS.1231 and bin1_SPAdes_re-assembly_contigs.fa_assembly.RAST.CDS.979 and bin1_SPAdes_re-assembly_contigs.fa_assembly.RAST.CDS.1772 and bin1_SPAdes_re-assembly_contigs.fa_assembly.RAST.CDS.1231_mRNA and bin1_SPAdes_re-assembly_contigs.fa_assembly.RAST.CDS.979_mRNA and bin1_SPAdes_re-assembly_contigs.fa_assembly.RAST.CDS.1772_mRNA | -
isopentadecanoyl-phosphatidate cytidylyltransferase | CTP + 1,2-diisopentadecanoyl-sn-glycerol 3-phosphate => PPi + H+ + CDP-1,2-diisopentadecanoylglycerol | cytosol | 2.7.7.41 | bin1_SPAdes_re-assembly_contigs.fa_assembly.RAST.CDS.1594 and bin1_SPAdes_re-assembly_contigs.fa_assembly.RAST.CDS.1594_mRNA | -
isohexadecanoyl-lipoteichoic acid synthesis (n=24), linked, N-acetylglucosamine substituted | 24 UDP-N-acetylglucosamine + Isohexadecanoyllipoteichoic acid (n=24), linked, unsubstituted <=> 24 UDP + Isohexadecanoyllipoteichoic acid (n=24), linked, N-acetyl-D-glucosamine | cytosol | 2.7.8.- | bin1_SPAdes_re-assembly_contigs.fa_assembly.RAST.CDS.237_mRNA and bin1_SPAdes_re-assembly_contigs.fa_assembly.RAST.CDS.237 | -
1,4-alpha-glucan-branching enzyme | Phosphate + Glycogen <=> Glucose-1-phosphate + glycogen(n-1) | cytosol | - | bin1_SPAdes_re-assembly_contigs.fa_assembly.RAST.CDS.742 and bin1_SPAdes_re-assembly_contigs.fa_assembly.RAST.CDS.1303_mRNA and bin1_SPAdes_re-assembly_contigs.fa_assembly.RAST.CDS.742_mRNA and bin1_SPAdes_re-assembly_contigs.fa_assembly.RAST.CDS.1852_mRNA and bin1_SPAdes_re-assembly_contigs.fa_assembly.RAST.CDS.1303 and bin1_SPAdes_re-assembly_contigs.fa_assembly.RAST.CDS.1852 | -
mRNA synthesis | 0.524496 ATP + 0.644609 GTP + 0.400378 CTP + 0.432409 UTP => mRNA + 2.00189 PPi | cytosol | - | bin1_SPAdes_re-assembly_contigs.fa_assembly.RAST.CDS.205_mRNA and bin1_SPAdes_re-assembly_contigs.fa_assembly.RAST.CDS.692_mRNA and bin1_SPAdes_re-assembly_contigs.fa_assembly.RAST.CDS.1336_mRNA and bin1_SPAdes_re-assembly_contigs.fa_assembly.RAST.CDS.583_mRNA and bin1_SPAdes_re-assembly_contigs.fa_assembly.RAST.CDS.583 and bin1_SPAdes_re-assembly_contigs.fa_assembly.RAST.CDS.1511 and bin1_SPAdes_re-assembly_contigs.fa_assembly.RAST.CDS.1234_mRNA and bin1_SPAdes_re-assembly_contigs.fa_assembly.RAST.CDS.1768 and bin1_SPAdes_re-assembly_contigs.fa_assembly.RAST.CDS.204 and bin1_SPAdes_re-assembly_contigs.fa_assembly.RAST.CDS.205 and bin1_SPAdes_re-assembly_contigs.fa_assembly.RAST.CDS.204_mRNA and bin1_SPAdes_re-assembly_contigs.fa_assembly.RAST.CDS.1768_mRNA and bin1_SPAdes_re-assembly_contigs.fa_assembly.RAST.CDS.2022 and bin1_SPAdes_re-assembly_contigs.fa_assembly.RAST.CDS.1819 and bin1_SPAdes_re-assembly_contigs.fa_assembly.RAST.CDS.1336 and bin1_SPAdes_re-assembly_contigs.fa_assembly.RAST.CDS.368_mRNA and bin1_SPAdes_re-assembly_contigs.fa_assembly.RAST.CDS.801 and bin1_SPAdes_re-assembly_contigs.fa_assembly.RAST.CDS.1511_mRNA and bin1_SPAdes_re-assembly_contigs.fa_assembly.RAST.CDS.692 and bin1_SPAdes_re-assembly_contigs.fa_assembly.RAST.CDS.2022_mRNA and bin1_SPAdes_re-assembly_contigs.fa_assembly.RAST.CDS.751 and bin1_SPAdes_re-assembly_contigs.fa_assembly.RAST.CDS.801_mRNA and bin1_SPAdes_re-assembly_contigs.fa_assembly.RAST.CDS.1819_mRNA and bin1_SPAdes_re-assembly_contigs.fa_assembly.RAST.CDS.368 and bin1_SPAdes_re-assembly_contigs.fa_assembly.RAST.CDS.751_mRNA and bin1_SPAdes_re-assembly_contigs.fa_assembly.RAST.CDS.1234 | -
myristoyl-lipoteichoic acid synthesis (n=24), linked, N-acetylglucosamine substituted | 24 UDP-N-acetylglucosamine + Myristoyllipoteichoic acid (n=24), linked, unsubstituted <=> 24 UDP + Myristoyllipoteichoic acid (n=24), linked, N-acetyl-D-glucosamine | cytosol | 2.7.8.- | bin1_SPAdes_re-assembly_contigs.fa_assembly.RAST.CDS.237_mRNA and bin1_SPAdes_re-assembly_contigs.fa_assembly.RAST.CDS.237 | -
isopentadecanoyl-Phosphatidylglycerophosphate phosphohydrolase | H2O + Diisopentadecanoylphosphatidylglycerophosphate => Phosphate + H+ + Diisopentadecanoylphosphatidylglycerol | cytosol | 3.1.3.27 | bin1_SPAdes_re-assembly_contigs.fa_assembly.RAST.CDS.575_mRNA and bin1_SPAdes_re-assembly_contigs.fa_assembly.RAST.CDS.575 | -
isoheptadecanoyl-phosphatidate cytidylyltransferase | CTP + 1,2-diisoheptadecanoyl-sn-glycerol 3-phosphate => PPi + H+ + CDP-1,2-diisoheptadecanoylglycerol | cytosol | 2.7.7.41 | bin1_SPAdes_re-assembly_contigs.fa_assembly.RAST.CDS.1594 and bin1_SPAdes_re-assembly_contigs.fa_assembly.RAST.CDS.1594_mRNA | -
isotetradecanoyl-lipoteichoic acid synthesis (n=24), linked, N-acetylglucosamine substituted | 24 UDP-N-acetylglucosamine + Isotetradecanoyllipoteichoic acid (n=24), linked, unsubstituted <=> 24 UDP + Isotetradecanoyllipoteichoic acid (n=24), linked, N-acetyl-D-glucosamine | cytosol | 2.7.8.- | bin1_SPAdes_re-assembly_contigs.fa_assembly.RAST.CDS.237_mRNA and bin1_SPAdes_re-assembly_contigs.fa_assembly.RAST.CDS.237 | -
trans,trans,cis-geranylgeranyl-diphosphate:isopentenyl-diphosphategeranylgeranylcistransferase | Isopentenyldiphosphate + trans,trans,cis-Geranylgeranyl diphosphate => PPi + H+ + ditrans,dicis-Pentaprenyl diphosphate | cytosol | 2.5.1.-, 2.5.1.31 | bin1_SPAdes_re-assembly_contigs.fa_assembly.RAST.CDS.1593_mRNA and bin1_SPAdes_re-assembly_contigs.fa_assembly.RAST.CDS.1680_mRNA and bin1_SPAdes_re-assembly_contigs.fa_assembly.RAST.CDS.1680 and bin1_SPAdes_re-assembly_contigs.fa_assembly.RAST.CDS.1593 | -
ditrans,dicis-pentaprenyl-diphosphate:isopentenyl-diphosphatepentaprenylcistransferase | Isopentenyldiphosphate + ditrans,dicis-Pentaprenyl diphosphate => PPi + H+ + ditrans,tricis-Hexaprenyl diphosphate | cytosol | 2.5.1.-, 2.5.1.31 | bin1_SPAdes_re-assembly_contigs.fa_assembly.RAST.CDS.1593_mRNA and bin1_SPAdes_re-assembly_contigs.fa_assembly.RAST.CDS.1680_mRNA and bin1_SPAdes_re-assembly_contigs.fa_assembly.RAST.CDS.1680 and bin1_SPAdes_re-assembly_contigs.fa_assembly.RAST.CDS.1593 | -
ditrans,tricis-hexaprenyl-diphosphate:isopentenyl-diphosphatehexaprenylcistransferase | Isopentenyldiphosphate + ditrans,tricis-Hexaprenyl diphosphate => PPi + H+ + ditrans,tetracis-Heptaprenyl diphosphate | cytosol | 2.5.1.-, 2.5.1.31 | bin1_SPAdes_re-assembly_contigs.fa_assembly.RAST.CDS.1593_mRNA and bin1_SPAdes_re-assembly_contigs.fa_assembly.RAST.CDS.1680_mRNA and bin1_SPAdes_re-assembly_contigs.fa_assembly.RAST.CDS.1680 and bin1_SPAdes_re-assembly_contigs.fa_assembly.RAST.CDS.1593 | -
ditrans,tetracis-heptaprenyl-diphosphate:isopentenyl-diphosphateheptaprenylcistransferase | Isopentenyldiphosphate + ditrans,tetracis-Heptaprenyl diphosphate => PPi + H+ + ditrans,pentacis-Octaprenyl diphosphate | cytosol | 2.5.1.-, 2.5.1.31 | bin1_SPAdes_re-assembly_contigs.fa_assembly.RAST.CDS.1593_mRNA and bin1_SPAdes_re-assembly_contigs.fa_assembly.RAST.CDS.1680_mRNA and bin1_SPAdes_re-assembly_contigs.fa_assembly.RAST.CDS.1680 and bin1_SPAdes_re-assembly_contigs.fa_assembly.RAST.CDS.1593 | -
ditrans,pentacis-octaprenyl-diphosphate:isopentenyl-diphosphateoctaprenylcistransferase | Isopentenyldiphosphate + ditrans,pentacis-Octaprenyl diphosphate => PPi + H+ + ditrans,hexacis-Nonaprenyl diphosphate | cytosol | 2.5.1.-, 2.5.1.31 | bin1_SPAdes_re-assembly_contigs.fa_assembly.RAST.CDS.1593_mRNA and bin1_SPAdes_re-assembly_contigs.fa_assembly.RAST.CDS.1680_mRNA and bin1_SPAdes_re-assembly_contigs.fa_assembly.RAST.CDS.1680 and bin1_SPAdes_re-assembly_contigs.fa_assembly.RAST.CDS.1593 | -
ditrans,hexacis-nonaprenyl-diphosphate:isopentenyl-diphosphatenonaprenylcistransferase | Isopentenyldiphosphate + ditrans,hexacis-Nonaprenyl diphosphate => PPi + H+ + all trans Decaprenyl diphosphate | cytosol | 2.5.1.-, 2.5.1.31 | bin1_SPAdes_re-assembly_contigs.fa_assembly.RAST.CDS.1593_mRNA and bin1_SPAdes_re-assembly_contigs.fa_assembly.RAST.CDS.1680_mRNA and bin1_SPAdes_re-assembly_contigs.fa_assembly.RAST.CDS.1680 and bin1_SPAdes_re-assembly_contigs.fa_assembly.RAST.CDS.1593 | -
di-trans,poly-cis-decaprenyl-diphosphate:isopentenyl-diphosphate undecaprenylcistransferase | Isopentenyldiphosphate + all trans Decaprenyl diphosphate => PPi + H+ + Bactoprenyl diphosphate | cytosol | 2.5.1.-, 2.5.1.31 | bin1_SPAdes_re-assembly_contigs.fa_assembly.RAST.CDS.1593_mRNA and bin1_SPAdes_re-assembly_contigs.fa_assembly.RAST.CDS.1680_mRNA and bin1_SPAdes_re-assembly_contigs.fa_assembly.RAST.CDS.1680 and bin1_SPAdes_re-assembly_contigs.fa_assembly.RAST.CDS.1593 | -
rxn04132 | H2O + 5-Hydroxyisourate => CO2 + H+ + (R)-Allantoin | cytosol | - | - | -
rxn04133 | H2O + 5-Hydroxyisourate => CO2 + H+ + Allantoin | cytosol | - | - | -
RXN-13329 | NH3 + Glyoxalate => H2O + Iminoglycine | cytosol | - | - | -
rxn12008 | all-trans-Heptaprenyl diphosphate + Isopentenyldiphosphate => Farnesylfarnesylgeraniol + PPi + H+ | cytosol | 2.5.1.- | - | -
stearoyl-cardiolipin synthase | 2 Phosphatidylglycerol dioctadecanoyl => Glycerol + Stearoylcardiolipin (B. subtilis) | cytosol | - | - | -
Hexadecanoyl-[acyl-carrier protein]:malonyl-CoA  C-acyltransferase | NADH + H+ + Hexadecenoyl-ACP => NAD + Palmitoyl-ACP | cytosol | - | - | -
2-Acetolactate pyruvate-lyase (carboxylating) | Pyruvate + 2-Hydroxyethyl-ThPP => ALCTT + TPP | cytosol | 2.2.1.6 | - | -
(S)-2-Aceto-2-hydroxybutanoate pyruvate-lyase (carboxylating) | 2-Oxobutyrate + 2-Hydroxyethyl-ThPP => TPP + 2-Aceto-2-hydroxybutanoate | cytosol | 2.2.1.6 | - | -
3-(indol-3-yl)pyruvate:ferredoxin oxidoreductase (decarboxylating,CoA-indole-acetylating) | CoA + Indolepyruvate + Oxidizedferredoxin <=> CO2 + S-2-(Indol-3-yl)acetyl-CoA + Reducedferredoxin | cytosol | 1.2.7.8 | bin1_SPAdes_re-assembly_contigs.fa_assembly.RAST.CDS.1299_mRNA and bin1_SPAdes_re-assembly_contigs.fa_assembly.RAST.CDS.1299 | -
hydrogen:ferredoxin oxidoreductase | 2 H+ + 2 Reducedferredoxin <=> 2 Oxidizedferredoxin + H2 | cytosol | 1.12.7.2, 1.12.99.- | bin1_SPAdes_re-assembly_contigs.fa_assembly.RAST.CDS.217 and bin1_SPAdes_re-assembly_contigs.fa_assembly.RAST.CDS.217_mRNA and bin1_SPAdes_re-assembly_contigs.fa_assembly.RAST.CDS.899_mRNA and bin1_SPAdes_re-assembly_contigs.fa_assembly.RAST.CDS.899 | -